modelKMX_hLF (edkerk/pcSecYeastSpecies): Reactions with no subsystem (part 62 of 113)
Organism: an organism or community that the file does not name
17128 reactions and 738 genes.

- 2 H2O + 2 GTP + KLMA 30267 translocate 2 => H+ + 2 phosphate + 2 GDP + KLMA 30267 translocate 3 in the cytoplasm. Biding of KLMA_30267-SRPC-SRC to the translocator SEC61C alternative SRCPC and SRC dissociation, no gene assigned.
- KLMA 30269 peptide => KLMA 30269 translocate 1 in the cytoplasm. KLMA_30269 signal peptide recognition, no gene assigned.
- KLMA 30269 translocate 1 => KLMA 30269 translocate 2 in the cytoplasm. KLMA_30269 signal peptide recognition, no gene assigned.
- 2 H2O + 2 GTP + KLMA 30269 translocate 2 => H+ + 2 phosphate + 2 GDP + KLMA 30269 translocate 3 in the cytoplasm. Biding of KLMA_30269-SRPC-SRC to the translocator SEC61C SRCPC and SRC dissociation, no gene assigned.
- 2 H2O + 2 GTP + KLMA 30269 translocate 2 => H+ + 2 phosphate + 2 GDP + KLMA 30269 translocate 3 in the cytoplasm. Biding of KLMA_30269-SRPC-SRC to the translocator SEC61C alternative SRCPC and SRC dissociation, no gene assigned.
- KLMA 30274 peptide => KLMA 30274 translocate 1 in the cytoplasm. KLMA_30274 signal peptide recognition, no gene assigned.
- KLMA 30274 translocate 1 => KLMA 30274 translocate 2 in the cytoplasm. KLMA_30274 signal peptide recognition, no gene assigned.
- 2 H2O + 2 GTP + KLMA 30274 translocate 2 => H+ + 2 phosphate + 2 GDP + KLMA 30274 translocate 3 in the cytoplasm. Biding of KLMA_30274-SRPC-SRC to the translocator SEC61C SRCPC and SRC dissociation, no gene assigned.
- 2 H2O + 2 GTP + KLMA 30274 translocate 2 => H+ + 2 phosphate + 2 GDP + KLMA 30274 translocate 3 in the cytoplasm. Biding of KLMA_30274-SRPC-SRC to the translocator SEC61C alternative SRCPC and SRC dissociation, no gene assigned.
- KLMA 30275 peptide => KLMA 30275 folding in the cytoplasm. KLMA_30275 folding into c, no gene assigned.
- KLMA 30275 folding => KLMA 30275 misfolding in the cytoplasm. KLMA_30275 Misfolding, no gene assigned.
- KLMA 30275 misfolding => KLMA 30275 subunit in the cytoplasm. KLMA_30275 Misfolding, no gene assigned.
- 508 ATP + 508 H2O + KLMA 30275 subunit => 508 H+ + 508 ADP + 508 phosphate + 29 L-glycine + 24 L-serine + 22 L-glutamate + 10 L-glutamine + 25 L-aspartate + 31 L-alanine + 17 L-asparagine + 13 L-arginine + 26 L-threonine + 8 L-cysteine + 3 L-tryptophan + 12 L-methionine + 36 L-leucine + 22 L-valine + 26 L-isoleucine + 27 L-lysine + 17 L-proline + 16 L-histidine + 13 L-phenylalanine + 15 L-tyrosine in the cytoplasm. r_KLMA_30275_subunit_degradation, no gene assigned.
- KLMA 30276 peptide => KLMA 30276 translocate 1 in the cytoplasm. KLMA_30276 signal peptide recognition, no gene assigned.
- KLMA 30276 translocate 1 => KLMA 30276 translocate 2 in the cytoplasm. KLMA_30276 signal peptide recognition, no gene assigned.
- 2 H2O + 2 GTP + KLMA 30276 translocate 2 => H+ + 2 phosphate + 2 GDP + KLMA 30276 translocate 3 in the cytoplasm. Biding of KLMA_30276-SRPC-SRC to the translocator SEC61C SRCPC and SRC dissociation, no gene assigned.
- 2 H2O + 2 GTP + KLMA 30276 translocate 2 => H+ + 2 phosphate + 2 GDP + KLMA 30276 translocate 3 in the cytoplasm. Biding of KLMA_30276-SRPC-SRC to the translocator SEC61C alternative SRCPC and SRC dissociation, no gene assigned.
- KLMA 30281 peptide => KLMA 30281 translocate 1 in the cytoplasm. KLMA_30281 signal peptide recognition, no gene assigned.
- KLMA 30281 translocate 1 => KLMA 30281 translocate 2 in the cytoplasm. KLMA_30281 signal peptide recognition, no gene assigned.
- 2 H2O + 2 GTP + KLMA 30281 translocate 2 => H+ + 2 phosphate + 2 GDP + KLMA 30281 translocate 3 in the cytoplasm. Biding of KLMA_30281-SRPC-SRC to the translocator SEC61C SRCPC and SRC dissociation, no gene assigned.
- 2 H2O + 2 GTP + KLMA 30281 translocate 2 => H+ + 2 phosphate + 2 GDP + KLMA 30281 translocate 3 in the cytoplasm. Biding of KLMA_30281-SRPC-SRC to the translocator SEC61C alternative SRCPC and SRC dissociation, no gene assigned.
- KLMA 30282 peptide => KLMA 30282 folding in the cytoplasm. KLMA_30282 folding into c, no gene assigned.
- KLMA 30282 folding => KLMA 30282 misfolding in the cytoplasm. KLMA_30282 Misfolding, no gene assigned.
- KLMA 30282 misfolding => KLMA 30282 subunit in the cytoplasm. KLMA_30282 Misfolding, no gene assigned.
- 668 ATP + 668 H2O + KLMA 30282 subunit => 668 H+ + 668 ADP + 668 phosphate + 25 L-glycine + 53 L-serine + 42 L-glutamate + 16 L-glutamine + 30 L-aspartate + 24 L-alanine + 27 L-asparagine + 24 L-arginine + 32 L-threonine + 8 L-cysteine + 4 L-tryptophan + 17 L-methionine + 45 L-leucine + 30 L-valine + 26 L-isoleucine + 39 L-lysine + 23 L-proline + 13 L-histidine + 21 L-phenylalanine + 16 L-tyrosine in the cytoplasm. r_KLMA_30282_subunit_degradation, no gene assigned.
- KLMA 30295 peptide => KLMA 30295 folding in the cytoplasm. KLMA_30295 folding into c, no gene assigned.
- KLMA 30295 folding => KLMA 30295 misfolding in the cytoplasm. KLMA_30295 Misfolding, no gene assigned.
- KLMA 30295 misfolding => KLMA 30295 subunit in the cytoplasm. KLMA_30295 Misfolding, no gene assigned.
- 638 ATP + 638 H2O + KLMA 30295 subunit => 638 H+ + 638 ADP + 638 phosphate + 21 L-glycine + 35 L-serine + 38 L-glutamate + 16 L-glutamine + 26 L-aspartate + 23 L-alanine + 33 L-asparagine + 19 L-arginine + 28 L-threonine + 7 L-cysteine + 4 L-tryptophan + 14 L-methionine + 53 L-leucine + 25 L-valine + 35 L-isoleucine + 39 L-lysine + 23 L-proline + 13 L-histidine + 25 L-phenylalanine + 15 L-tyrosine in the cytoplasm. r_KLMA_30295_subunit_degradation, no gene assigned.
- KLMA 30302 peptide => KLMA 30302 translocate 1 in the cytoplasm. KLMA_30302 signal peptide recognition, no gene assigned.
- KLMA 30302 translocate 1 => KLMA 30302 translocate 2 in the cytoplasm. KLMA_30302 signal peptide recognition, no gene assigned.
- 2 H2O + 2 GTP + KLMA 30302 translocate 2 => H+ + 2 phosphate + 2 GDP + KLMA 30302 translocate 3 in the cytoplasm. Biding of KLMA_30302-SRPC-SRC to the translocator SEC61C SRCPC and SRC dissociation, no gene assigned.
- 2 H2O + 2 GTP + KLMA 30302 translocate 2 => H+ + 2 phosphate + 2 GDP + KLMA 30302 translocate 3 in the cytoplasm. Biding of KLMA_30302-SRPC-SRC to the translocator SEC61C alternative SRCPC and SRC dissociation, no gene assigned.
- KLMA 30305 peptide => KLMA 30305 translocate 1 in the cytoplasm. KLMA_30305 signal peptide recognition, no gene assigned.
- KLMA 30305 translocate 1 => KLMA 30305 translocate 2 in the cytoplasm. KLMA_30305 signal peptide recognition, no gene assigned.
- 2 H2O + 2 GTP + KLMA 30305 translocate 2 => H+ + 2 phosphate + 2 GDP + KLMA 30305 translocate 3 in the cytoplasm. Biding of KLMA_30305-SRPC-SRC to the translocator SEC61C SRCPC and SRC dissociation, no gene assigned.
- 2 H2O + 2 GTP + KLMA 30305 translocate 2 => H+ + 2 phosphate + 2 GDP + KLMA 30305 translocate 3 in the cytoplasm. Biding of KLMA_30305-SRPC-SRC to the translocator SEC61C alternative SRCPC and SRC dissociation, no gene assigned.
- KLMA 30310 peptide => KLMA 30310 translocate 1 in the cytoplasm. KLMA_30310_Post_translation_PSTA_sec_RAC_complex, no gene assigned.
- ATP + H2O + KLMA 30310 translocate 1 => H+ + ADP + phosphate + KLMA 30310 translocate 2 in the cytoplasm. KLMA_30310_Post_translation_PSTA_sec_Ssa1_Ydj1_Snl1_complex, no gene assigned.
- KLMA 30310 translocate 2 => KLMA 30310 translocate 3 in the cytoplasm. KLMA_30310_Post_translation_PSTA_sec_SEC61SEC63C_complex, no gene assigned.
- KLMA 30314 peptide => KLMA 30314 folding in the cytoplasm. KLMA_30314 folding into c, no gene assigned.
- KLMA 30314 folding => KLMA 30314 misfolding in the cytoplasm. KLMA_30314 Misfolding, no gene assigned.
- KLMA 30314 misfolding => KLMA 30314 subunit in the cytoplasm. KLMA_30314 Misfolding, no gene assigned.
- 2479 ATP + 2479 H2O + KLMA 30314 subunit => 2479 H+ + 2479 ADP + 2479 phosphate + 66 L-glycine + 186 L-serine + 116 L-glutamate + 58 L-glutamine + 100 L-aspartate + 103 L-alanine + 102 L-asparagine + 84 L-arginine + 104 L-threonine + 25 L-cysteine + 15 L-tryptophan + 45 L-methionine + 224 L-leucine + 117 L-valine + 140 L-isoleucine + 138 L-lysine + 62 L-proline + 51 L-histidine + 103 L-phenylalanine + 69 L-tyrosine in the cytoplasm. r_KLMA_30314_subunit_degradation, no gene assigned.
- KLMA 30327 peptide => KLMA 30327 translocate 1 in the cytoplasm. KLMA_30327_Post_translation_PSTA_sec_RAC_complex, no gene assigned.
- ATP + H2O + KLMA 30327 translocate 1 => H+ + ADP + phosphate + KLMA 30327 translocate 2 in the cytoplasm. KLMA_30327_Post_translation_PSTA_sec_Ssa1_Ydj1_Snl1_complex, no gene assigned.
- KLMA 30327 translocate 2 => KLMA 30327 translocate 3 in the cytoplasm. KLMA_30327_Post_translation_PSTA_sec_SEC61SEC63C_complex, no gene assigned.
- KLMA 30341 peptide => KLMA 30341 folding in the cytoplasm. KLMA_30341 folding into c, no gene assigned.
- KLMA 30341 folding => KLMA 30341 misfolding in the cytoplasm. KLMA_30341 Misfolding, no gene assigned.
- KLMA 30341 misfolding => KLMA 30341 subunit in the cytoplasm. KLMA_30341 Misfolding, no gene assigned.
- 950 ATP + 950 H2O + KLMA 30341 subunit => 950 H+ + 950 ADP + 950 phosphate + 42 L-glycine + 46 L-serine + 52 L-glutamate + 18 L-glutamine + 32 L-aspartate + 44 L-alanine + 32 L-asparagine + 28 L-arginine + 46 L-threonine + 17 L-cysteine + 19 L-tryptophan + 16 L-methionine + 67 L-leucine + 47 L-valine + 40 L-isoleucine + 50 L-lysine + 36 L-proline + 20 L-histidine + 37 L-phenylalanine + 43 L-tyrosine in the cytoplasm. r_KLMA_30341_subunit_degradation, no gene assigned.
- KLMA 30348 peptide => KLMA 30348 translocate 1 in the cytoplasm. KLMA_30348_Post_translation_PSTA_sec_RAC_complex, no gene assigned.
- ATP + H2O + KLMA 30348 translocate 1 => H+ + ADP + phosphate + KLMA 30348 translocate 2 in the cytoplasm. KLMA_30348_Post_translation_PSTA_sec_Ssa1_Ydj1_Snl1_complex, no gene assigned.
- KLMA 30348 translocate 2 => KLMA 30348 translocate 3 in the cytoplasm. KLMA_30348_Post_translation_PSTA_sec_SEC61SEC63C_complex, no gene assigned.
- KLMA 30349 peptide => KLMA 30349 translocate 1 in the cytoplasm. KLMA_30349 signal peptide recognition, no gene assigned.
- KLMA 30349 translocate 1 => KLMA 30349 translocate 2 in the cytoplasm. KLMA_30349 signal peptide recognition, no gene assigned.
- 2 H2O + 2 GTP + KLMA 30349 translocate 2 => H+ + 2 phosphate + 2 GDP + KLMA 30349 translocate 3 in the cytoplasm. Biding of KLMA_30349-SRPC-SRC to the translocator SEC61C SRCPC and SRC dissociation, no gene assigned.
- 2 H2O + 2 GTP + KLMA 30349 translocate 2 => H+ + 2 phosphate + 2 GDP + KLMA 30349 translocate 3 in the cytoplasm. Biding of KLMA_30349-SRPC-SRC to the translocator SEC61C alternative SRCPC and SRC dissociation, no gene assigned.
- KLMA 30352 peptide => KLMA 30352 translocate 1 in the cytoplasm. KLMA_30352_Post_translation_PSTA_sec_RAC_complex, no gene assigned.
- ATP + H2O + KLMA 30352 translocate 1 => H+ + ADP + phosphate + KLMA 30352 translocate 2 in the cytoplasm. KLMA_30352_Post_translation_PSTA_sec_Ssa1_Ydj1_Snl1_complex, no gene assigned.
- KLMA 30352 translocate 2 => KLMA 30352 translocate 3 in the cytoplasm. KLMA_30352_Post_translation_PSTA_sec_SEC61SEC63C_complex, no gene assigned.
- KLMA 30357 peptide => KLMA 30357 translocate 1 in the cytoplasm. KLMA_30357 signal peptide recognition, no gene assigned.
- KLMA 30357 translocate 1 => KLMA 30357 translocate 2 in the cytoplasm. KLMA_30357 signal peptide recognition, no gene assigned.
- 2 H2O + 2 GTP + KLMA 30357 translocate 2 => H+ + 2 phosphate + 2 GDP + KLMA 30357 translocate 3 in the cytoplasm. Biding of KLMA_30357-SRPC-SRC to the translocator SEC61C SRCPC and SRC dissociation, no gene assigned.
- 2 H2O + 2 GTP + KLMA 30357 translocate 2 => H+ + 2 phosphate + 2 GDP + KLMA 30357 translocate 3 in the cytoplasm. Biding of KLMA_30357-SRPC-SRC to the translocator SEC61C alternative SRCPC and SRC dissociation, no gene assigned.
- KLMA 30365 peptide => KLMA 30365 folding in the cytoplasm. KLMA_30365 folding into c, no gene assigned.
- KLMA 30365 folding => KLMA 30365 misfolding in the cytoplasm. KLMA_30365 Misfolding, no gene assigned.
- KLMA 30365 misfolding => KLMA 30365 subunit in the cytoplasm. KLMA_30365 Misfolding, no gene assigned.
- 445 ATP + 445 H2O + KLMA 30365 subunit => 445 H+ + 445 ADP + 445 phosphate + 26 L-glycine + 24 L-serine + 26 L-glutamate + 8 L-glutamine + 24 L-aspartate + 25 L-alanine + 13 L-asparagine + 14 L-arginine + 12 L-threonine + 2 L-cysteine + 2 L-tryptophan + 5 L-methionine + 31 L-leucine + 23 L-valine + 25 L-isoleucine + 30 L-lysine + 19 L-proline + 4 L-histidine + 17 L-phenylalanine + 14 L-tyrosine in the cytoplasm. r_KLMA_30365_subunit_degradation, no gene assigned.
- KLMA 30370 peptide => KLMA 30370 folding in the cytoplasm. KLMA_30370 folding into c, no gene assigned.
- KLMA 30370 folding => KLMA 30370 misfolding in the cytoplasm. KLMA_30370 Misfolding, no gene assigned.
- KLMA 30370 misfolding => KLMA 30370 subunit in the cytoplasm. KLMA_30370 Misfolding, no gene assigned.
- 911 ATP + 911 H2O + KLMA 30370 subunit => 911 H+ + 911 ADP + 911 phosphate + 43 L-glycine + 31 L-serine + 46 L-glutamate + 20 L-glutamine + 52 L-aspartate + 50 L-alanine + 39 L-asparagine + 44 L-arginine + 33 L-threonine + 6 L-cysteine + 9 L-tryptophan + 22 L-methionine + 62 L-leucine + 49 L-valine + 39 L-isoleucine + 42 L-lysine + 31 L-proline + 19 L-histidine + 35 L-phenylalanine + 30 L-tyrosine in the cytoplasm. r_KLMA_30370_subunit_degradation, no gene assigned.
- KLMA 30378 peptide => KLMA 30378 translocate 1 in the cytoplasm. KLMA_30378 signal peptide recognition, no gene assigned.
- KLMA 30378 translocate 1 => KLMA 30378 translocate 2 in the cytoplasm. KLMA_30378 signal peptide recognition, no gene assigned.
- 2 H2O + 2 GTP + KLMA 30378 translocate 2 => H+ + 2 phosphate + 2 GDP + KLMA 30378 translocate 3 in the cytoplasm. Biding of KLMA_30378-SRPC-SRC to the translocator SEC61C SRCPC and SRC dissociation, no gene assigned.
- 2 H2O + 2 GTP + KLMA 30378 translocate 2 => H+ + 2 phosphate + 2 GDP + KLMA 30378 translocate 3 in the cytoplasm. Biding of KLMA_30378-SRPC-SRC to the translocator SEC61C alternative SRCPC and SRC dissociation, no gene assigned.
- KLMA 30398 peptide => KLMA 30398 folding in the cytoplasm. KLMA_30398 folding into c, no gene assigned.
- KLMA 30398 folding => KLMA 30398 misfolding in the cytoplasm. KLMA_30398 Misfolding, no gene assigned.
- KLMA 30398 misfolding => KLMA 30398 subunit in the cytoplasm. KLMA_30398 Misfolding, no gene assigned.
- 322 ATP + 322 H2O + KLMA 30398 subunit => 322 H+ + 322 ADP + 322 phosphate + 14 L-glycine + 17 L-serine + 16 L-glutamate + 4 L-glutamine + 22 L-aspartate + 21 L-alanine + 8 L-asparagine + 9 L-arginine + 23 L-threonine + 3 L-cysteine + 5 L-tryptophan + 3 L-methionine + 24 L-leucine + 25 L-valine + 9 L-isoleucine + 17 L-lysine + 11 L-proline + 4 L-histidine + 6 L-phenylalanine + 8 L-tyrosine in the cytoplasm. r_KLMA_30398_subunit_degradation, no gene assigned.
- KLMA 30403 peptide => KLMA 30403 folding in the cytoplasm. KLMA_30403 folding into c, no gene assigned.
- KLMA 30403 folding => KLMA 30403 misfolding in the cytoplasm. KLMA_30403 Misfolding, no gene assigned.
- KLMA 30403 misfolding => KLMA 30403 subunit in the cytoplasm. KLMA_30403 Misfolding, no gene assigned.
- 1121 ATP + 1121 H2O + KLMA 30403 subunit => 1121 H+ + 1121 ADP + 1121 phosphate + 42 L-glycine + 61 L-serine + 61 L-glutamate + 27 L-glutamine + 64 L-aspartate + 66 L-alanine + 41 L-asparagine + 28 L-arginine + 65 L-threonine + 5 L-cysteine + 21 L-tryptophan + 20 L-methionine + 78 L-leucine + 59 L-valine + 38 L-isoleucine + 70 L-lysine + 30 L-proline + 15 L-histidine + 44 L-phenylalanine + 29 L-tyrosine in the cytoplasm. r_KLMA_30403_subunit_degradation, no gene assigned.
- KLMA 30405 peptide => KLMA 30405 folding in the cytoplasm. KLMA_30405 folding into c, no gene assigned.
- KLMA 30405 folding => KLMA 30405 misfolding in the cytoplasm. KLMA_30405 Misfolding, no gene assigned.
- KLMA 30405 misfolding => KLMA 30405 subunit in the cytoplasm. KLMA_30405 Misfolding, no gene assigned.
- 322 ATP + 322 H2O + KLMA 30405 subunit => 322 H+ + 322 ADP + 322 phosphate + 13 L-glycine + 19 L-serine + 16 L-glutamate + 6 L-glutamine + 20 L-aspartate + 13 L-alanine + 14 L-asparagine + 10 L-arginine + 9 L-threonine + 4 L-cysteine + 3 L-tryptophan + 8 L-methionine + 17 L-leucine + 17 L-valine + 22 L-isoleucine + 25 L-lysine + 7 L-proline + 5 L-histidine + 12 L-phenylalanine + 9 L-tyrosine in the cytoplasm. r_KLMA_30405_subunit_degradation, no gene assigned.
- KLMA 30412 peptide => KLMA 30412 translocate 1 in the cytoplasm. KLMA_30412 signal peptide recognition, no gene assigned.
- KLMA 30412 translocate 1 => KLMA 30412 translocate 2 in the cytoplasm. KLMA_30412 signal peptide recognition, no gene assigned.
- 2 H2O + 2 GTP + KLMA 30412 translocate 2 => H+ + 2 phosphate + 2 GDP + KLMA 30412 translocate 3 in the cytoplasm. Biding of KLMA_30412-SRPC-SRC to the translocator SEC61C SRCPC and SRC dissociation, no gene assigned.
- 2 H2O + 2 GTP + KLMA 30412 translocate 2 => H+ + 2 phosphate + 2 GDP + KLMA 30412 translocate 3 in the cytoplasm. Biding of KLMA_30412-SRPC-SRC to the translocator SEC61C alternative SRCPC and SRC dissociation, no gene assigned.
- KLMA 30418 peptide => KLMA 30418 translocate 1 in the cytoplasm. KLMA_30418_Post_translation_PSTA_sec_RAC_complex, no gene assigned.
- ATP + H2O + KLMA 30418 translocate 1 => H+ + ADP + phosphate + KLMA 30418 translocate 2 in the cytoplasm. KLMA_30418_Post_translation_PSTA_sec_Ssa1_Ydj1_Snl1_complex, no gene assigned.
- KLMA 30418 translocate 2 => KLMA 30418 translocate 3 in the cytoplasm. KLMA_30418_Post_translation_PSTA_sec_SEC61SEC63C_complex, no gene assigned.
- KLMA 30421 peptide => KLMA 30421 translocate 1 in the cytoplasm. KLMA_30421_Post_translation_PSTA_sec_RAC_complex, no gene assigned.
- ATP + H2O + KLMA 30421 translocate 1 => H+ + ADP + phosphate + KLMA 30421 translocate 2 in the cytoplasm. KLMA_30421_Post_translation_PSTA_sec_Ssa1_Ydj1_Snl1_complex, no gene assigned.
- KLMA 30421 translocate 2 => KLMA 30421 translocate 3 in the cytoplasm. KLMA_30421_Post_translation_PSTA_sec_SEC61SEC63C_complex, no gene assigned.
- KLMA 30426 peptide => KLMA 30426 translocate 1 in the cytoplasm. KLMA_30426_Post_translation_PSTA_sec_RAC_complex, no gene assigned.
- ATP + H2O + KLMA 30426 translocate 1 => H+ + ADP + phosphate + KLMA 30426 translocate 2 in the cytoplasm. KLMA_30426_Post_translation_PSTA_sec_Ssa1_Ydj1_Snl1_complex, no gene assigned.
- KLMA 30426 translocate 2 => KLMA 30426 translocate 3 in the cytoplasm. KLMA_30426_Post_translation_PSTA_sec_SEC61SEC63C_complex, no gene assigned.
- KLMA 30430 peptide => KLMA 30430 translocate 1 in the cytoplasm. KLMA_30430 signal peptide recognition, no gene assigned.
- KLMA 30430 translocate 1 => KLMA 30430 translocate 2 in the cytoplasm. KLMA_30430 signal peptide recognition, no gene assigned.
- 2 H2O + 2 GTP + KLMA 30430 translocate 2 => H+ + 2 phosphate + 2 GDP + KLMA 30430 translocate 3 in the cytoplasm. Biding of KLMA_30430-SRPC-SRC to the translocator SEC61C SRCPC and SRC dissociation, no gene assigned.
- 2 H2O + 2 GTP + KLMA 30430 translocate 2 => H+ + 2 phosphate + 2 GDP + KLMA 30430 translocate 3 in the cytoplasm. Biding of KLMA_30430-SRPC-SRC to the translocator SEC61C alternative SRCPC and SRC dissociation, no gene assigned.
- KLMA 30435 peptide => KLMA 30435 folding in the cytoplasm. KLMA_30435 folding into c, no gene assigned.
- KLMA 30435 folding => KLMA 30435 misfolding in the cytoplasm. KLMA_30435 Misfolding, no gene assigned.
- KLMA 30435 misfolding => KLMA 30435 subunit in the cytoplasm. KLMA_30435 Misfolding, no gene assigned.
- 552 ATP + 552 H2O + KLMA 30435 subunit => 552 H+ + 552 ADP + 552 phosphate + 33 L-glycine + 35 L-serine + 23 L-glutamate + 15 L-glutamine + 32 L-aspartate + 30 L-alanine + 19 L-asparagine + 18 L-arginine + 22 L-threonine + 4 L-cysteine + 3 L-tryptophan + 9 L-methionine + 47 L-leucine + 34 L-valine + 33 L-isoleucine + 27 L-lysine + 15 L-proline + 10 L-histidine + 8 L-phenylalanine + 9 L-tyrosine in the cytoplasm. r_KLMA_30435_subunit_degradation, no gene assigned.
- KLMA 30449 peptide => KLMA 30449 folding in the cytoplasm. KLMA_30449 folding into c, no gene assigned.
- KLMA 30449 folding => KLMA 30449 misfolding in the cytoplasm. KLMA_30449 Misfolding, no gene assigned.
- KLMA 30449 misfolding => KLMA 30449 subunit in the cytoplasm. KLMA_30449 Misfolding, no gene assigned.
- 388 ATP + 388 H2O + KLMA 30449 subunit => 388 H+ + 388 ADP + 388 phosphate + 19 L-glycine + 24 L-serine + 20 L-glutamate + 9 L-glutamine + 22 L-aspartate + 13 L-alanine + 14 L-asparagine + 12 L-arginine + 21 L-threonine + 2 L-cysteine + 4 L-tryptophan + 7 L-methionine + 32 L-leucine + 19 L-valine + 14 L-isoleucine + 23 L-lysine + 18 L-proline + 4 L-histidine + 13 L-phenylalanine + 10 L-tyrosine in the cytoplasm. r_KLMA_30449_subunit_degradation, no gene assigned.
- KLMA 30450 peptide => KLMA 30450 folding in the cytoplasm. KLMA_30450 folding into c, no gene assigned.
- KLMA 30450 folding => KLMA 30450 misfolding in the cytoplasm. KLMA_30450 Misfolding, no gene assigned.
- KLMA 30450 misfolding => KLMA 30450 subunit in the cytoplasm. KLMA_30450 Misfolding, no gene assigned.
- 484 ATP + 484 H2O + KLMA 30450 subunit => 484 H+ + 484 ADP + 484 phosphate + 11 L-glycine + 29 L-serine + 38 L-glutamate + 15 L-glutamine + 17 L-aspartate + 19 L-alanine + 18 L-asparagine + 19 L-arginine + 10 L-threonine + 14 L-cysteine + 9 L-tryptophan + 11 L-methionine + 32 L-leucine + 24 L-valine + 25 L-isoleucine + 31 L-lysine + 7 L-proline + 10 L-histidine + 18 L-phenylalanine + 17 L-tyrosine in the cytoplasm. r_KLMA_30450_subunit_degradation, no gene assigned.
- KLMA 30456 peptide => KLMA 30456 translocate 1 in the cytoplasm. KLMA_30456 signal peptide recognition, no gene assigned.
- KLMA 30456 translocate 1 => KLMA 30456 translocate 2 in the cytoplasm. KLMA_30456 signal peptide recognition, no gene assigned.
- 2 H2O + 2 GTP + KLMA 30456 translocate 2 => H+ + 2 phosphate + 2 GDP + KLMA 30456 translocate 3 in the cytoplasm. Biding of KLMA_30456-SRPC-SRC to the translocator SEC61C SRCPC and SRC dissociation, no gene assigned.
- 2 H2O + 2 GTP + KLMA 30456 translocate 2 => H+ + 2 phosphate + 2 GDP + KLMA 30456 translocate 3 in the cytoplasm. Biding of KLMA_30456-SRPC-SRC to the translocator SEC61C alternative SRCPC and SRC dissociation, no gene assigned.
- KLMA 30461 peptide => KLMA 30461 translocate 1 in the cytoplasm. KLMA_30461_Post_translation_PSTA_sec_RAC_complex, no gene assigned.
- ATP + H2O + KLMA 30461 translocate 1 => H+ + ADP + phosphate + KLMA 30461 translocate 2 in the cytoplasm. KLMA_30461_Post_translation_PSTA_sec_Ssa1_Ydj1_Snl1_complex, no gene assigned.
- KLMA 30461 translocate 2 => KLMA 30461 translocate 3 in the cytoplasm. KLMA_30461_Post_translation_PSTA_sec_SEC61SEC63C_complex, no gene assigned.
- KLMA 30468 peptide => KLMA 30468 translocate 1 in the cytoplasm. KLMA_30468_Post_translation_PSTA_sec_RAC_complex, no gene assigned.
- ATP + H2O + KLMA 30468 translocate 1 => H+ + ADP + phosphate + KLMA 30468 translocate 2 in the cytoplasm. KLMA_30468_Post_translation_PSTA_sec_Ssa1_Ydj1_Snl1_complex, no gene assigned.
- KLMA 30468 translocate 2 => KLMA 30468 translocate 3 in the cytoplasm. KLMA_30468_Post_translation_PSTA_sec_SEC61SEC63C_complex, no gene assigned.
- KLMA 30477 peptide => KLMA 30477 folding in the cytoplasm. KLMA_30477 folding into c, no gene assigned.
- KLMA 30477 folding => KLMA 30477 misfolding in the cytoplasm. KLMA_30477 Misfolding, no gene assigned.
- KLMA 30477 misfolding => KLMA 30477 subunit in the cytoplasm. KLMA_30477 Misfolding, no gene assigned.
- 611 ATP + 611 H2O + KLMA 30477 subunit => 611 H+ + 611 ADP + 611 phosphate + 31 L-glycine + 39 L-serine + 26 L-glutamate + 22 L-glutamine + 20 L-aspartate + 42 L-alanine + 35 L-asparagine + 10 L-arginine + 28 L-threonine + 4 L-cysteine + 3 L-tryptophan + 9 L-methionine + 46 L-leucine + 35 L-valine + 39 L-isoleucine + 28 L-lysine + 17 L-proline + 10 L-histidine + 15 L-phenylalanine + 12 L-tyrosine in the cytoplasm. r_KLMA_30477_subunit_degradation, no gene assigned.
- KLMA 30480 peptide => KLMA 30480 translocate 1 in the cytoplasm. KLMA_30480_Post_translation_PSTA_sec_RAC_complex, no gene assigned.
- ATP + H2O + KLMA 30480 translocate 1 => H+ + ADP + phosphate + KLMA 30480 translocate 2 in the cytoplasm. KLMA_30480_Post_translation_PSTA_sec_Ssa1_Ydj1_Snl1_complex, no gene assigned.
- KLMA 30480 translocate 2 => KLMA 30480 translocate 3 in the cytoplasm. KLMA_30480_Post_translation_PSTA_sec_SEC61SEC63C_complex, no gene assigned.
- KLMA 30485 peptide => KLMA 30485 translocate 1 in the cytoplasm. KLMA_30485_Post_translation_PSTB_sec_Sgt2_Get4_Get5_complex, no gene assigned.
- ATP + H2O + KLMA 30485 translocate 1 => H+ + ADP + phosphate + KLMA 30485 translocate 2 in the cytoplasm. KLMA_30485_Post_translation_PSTB_sec_Get3_complex, no gene assigned.
- KLMA 30491 peptide => KLMA 30491 folding in the cytoplasm. KLMA_30491 folding into c, no gene assigned.
- KLMA 30491 folding => KLMA 30491 misfolding in the cytoplasm. KLMA_30491 Misfolding, no gene assigned.
- KLMA 30491 misfolding => KLMA 30491 subunit in the cytoplasm. KLMA_30491 Misfolding, no gene assigned.
- 663 ATP + 663 H2O + KLMA 30491 subunit => 663 H+ + 663 ADP + 663 phosphate + 26 L-glycine + 41 L-serine + 33 L-glutamate + 14 L-glutamine + 39 L-aspartate + 39 L-alanine + 26 L-asparagine + 15 L-arginine + 28 L-threonine + L-cysteine + 4 L-tryptophan + 7 L-methionine + 42 L-leucine + 38 L-valine + 36 L-isoleucine + 48 L-lysine + 17 L-proline + 9 L-histidine + 27 L-phenylalanine + 21 L-tyrosine in the cytoplasm. r_KLMA_30491_subunit_degradation, no gene assigned.
- KLMA 30497 peptide => KLMA 30497 translocate 1 in the cytoplasm. KLMA_30497_Post_translation_PSTA_sec_RAC_complex, no gene assigned.
- ATP + H2O + KLMA 30497 translocate 1 => H+ + ADP + phosphate + KLMA 30497 translocate 2 in the cytoplasm. KLMA_30497_Post_translation_PSTA_sec_Ssa1_Ydj1_Snl1_complex, no gene assigned.
- KLMA 30497 translocate 2 => KLMA 30497 translocate 3 in the cytoplasm. KLMA_30497_Post_translation_PSTA_sec_SEC61SEC63C_complex, no gene assigned.
- KLMA 30504 peptide => KLMA 30504 folding in the cytoplasm. KLMA_30504 folding into c, no gene assigned.
- KLMA 30504 folding => KLMA 30504 misfolding in the cytoplasm. KLMA_30504 Misfolding, no gene assigned.
- KLMA 30504 misfolding => KLMA 30504 subunit in the cytoplasm. KLMA_30504 Misfolding, no gene assigned.
- 392 ATP + 392 H2O + KLMA 30504 subunit => 392 H+ + 392 ADP + 392 phosphate + 18 L-glycine + 20 L-serine + 14 L-glutamate + 9 L-glutamine + 26 L-aspartate + 14 L-alanine + 12 L-asparagine + 10 L-arginine + 16 L-threonine + 6 L-cysteine + 3 L-tryptophan + 6 L-methionine + 38 L-leucine + 27 L-valine + 15 L-isoleucine + 23 L-lysine + 12 L-proline + 5 L-histidine + 17 L-phenylalanine + 12 L-tyrosine in the cytoplasm. r_KLMA_30504_subunit_degradation, no gene assigned.
- KLMA 30505 peptide => KLMA 30505 translocate 1 in the cytoplasm. KLMA_30505 signal peptide recognition, no gene assigned.
- KLMA 30505 translocate 1 => KLMA 30505 translocate 2 in the cytoplasm. KLMA_30505 signal peptide recognition, no gene assigned.
- 2 H2O + 2 GTP + KLMA 30505 translocate 2 => H+ + 2 phosphate + 2 GDP + KLMA 30505 translocate 3 in the cytoplasm. Biding of KLMA_30505-SRPC-SRC to the translocator SEC61C SRCPC and SRC dissociation, no gene assigned.
- 2 H2O + 2 GTP + KLMA 30505 translocate 2 => H+ + 2 phosphate + 2 GDP + KLMA 30505 translocate 3 in the cytoplasm. Biding of KLMA_30505-SRPC-SRC to the translocator SEC61C alternative SRCPC and SRC dissociation, no gene assigned.
- KLMA 30509 peptide => KLMA 30509 translocate 1 in the cytoplasm. KLMA_30509_Post_translation_PSTA_sec_RAC_complex, no gene assigned.
- ATP + H2O + KLMA 30509 translocate 1 => H+ + ADP + phosphate + KLMA 30509 translocate 2 in the cytoplasm. KLMA_30509_Post_translation_PSTA_sec_Ssa1_Ydj1_Snl1_complex, no gene assigned.
- KLMA 30509 translocate 2 => KLMA 30509 translocate 3 in the cytoplasm. KLMA_30509_Post_translation_PSTA_sec_SEC61SEC63C_complex, no gene assigned.
- KLMA 30523 peptide => KLMA 30523 folding in the cytoplasm. KLMA_30523 folding into c, no gene assigned.
- KLMA 30523 folding => KLMA 30523 misfolding in the cytoplasm. KLMA_30523 Misfolding, no gene assigned.
- KLMA 30523 misfolding => KLMA 30523 subunit in the cytoplasm. KLMA_30523 Misfolding, no gene assigned.
- 243 ATP + 243 H2O + KLMA 30523 subunit => 243 H+ + 243 ADP + 243 phosphate + 13 L-glycine + 9 L-serine + 11 L-glutamate + 7 L-glutamine + 13 L-aspartate + 8 L-alanine + 9 L-asparagine + 7 L-arginine + 14 L-threonine + 2 L-cysteine + 2 L-tryptophan + 4 L-methionine + 15 L-leucine + 11 L-valine + 16 L-isoleucine + 11 L-lysine + 17 L-proline + 3 L-histidine + 7 L-phenylalanine + 9 L-tyrosine in the cytoplasm. r_KLMA_30523_subunit_degradation, no gene assigned.
- KLMA 30526 peptide => KLMA 30526 folding in the cytoplasm. KLMA_30526 folding into c, no gene assigned.
- KLMA 30526 folding => KLMA 30526 misfolding in the cytoplasm. KLMA_30526 Misfolding, no gene assigned.
- KLMA 30526 misfolding => KLMA 30526 subunit in the cytoplasm. KLMA_30526 Misfolding, no gene assigned.
- 425 ATP + 425 H2O + KLMA 30526 subunit => 425 H+ + 425 ADP + 425 phosphate + 24 L-glycine + 24 L-serine + 28 L-glutamate + 7 L-glutamine + 23 L-aspartate + 17 L-alanine + 7 L-asparagine + 20 L-arginine + 19 L-threonine + 9 L-cysteine + 2 L-tryptophan + 6 L-methionine + 38 L-leucine + 20 L-valine + 30 L-isoleucine + 24 L-lysine + 14 L-proline + 4 L-histidine + 8 L-phenylalanine + 4 L-tyrosine in the cytoplasm. r_KLMA_30526_subunit_degradation, no gene assigned.
- KLMA 30539 peptide => KLMA 30539 translocate 1 in the cytoplasm. KLMA_30539 signal peptide recognition, no gene assigned.
- KLMA 30539 translocate 1 => KLMA 30539 translocate 2 in the cytoplasm. KLMA_30539 signal peptide recognition, no gene assigned.
- 2 H2O + 2 GTP + KLMA 30539 translocate 2 => H+ + 2 phosphate + 2 GDP + KLMA 30539 translocate 3 in the cytoplasm. Biding of KLMA_30539-SRPC-SRC to the translocator SEC61C SRCPC and SRC dissociation, no gene assigned.
- 2 H2O + 2 GTP + KLMA 30539 translocate 2 => H+ + 2 phosphate + 2 GDP + KLMA 30539 translocate 3 in the cytoplasm. Biding of KLMA_30539-SRPC-SRC to the translocator SEC61C alternative SRCPC and SRC dissociation, no gene assigned.
- KLMA 30545 peptide => KLMA 30545 translocate 1 in the cytoplasm. KLMA_30545 signal peptide recognition, no gene assigned.
- KLMA 30545 translocate 1 => KLMA 30545 translocate 2 in the cytoplasm. KLMA_30545 signal peptide recognition, no gene assigned.
- 2 H2O + 2 GTP + KLMA 30545 translocate 2 => H+ + 2 phosphate + 2 GDP + KLMA 30545 translocate 3 in the cytoplasm. Biding of KLMA_30545-SRPC-SRC to the translocator SEC61C SRCPC and SRC dissociation, no gene assigned.
- 2 H2O + 2 GTP + KLMA 30545 translocate 2 => H+ + 2 phosphate + 2 GDP + KLMA 30545 translocate 3 in the cytoplasm. Biding of KLMA_30545-SRPC-SRC to the translocator SEC61C alternative SRCPC and SRC dissociation, no gene assigned.
- KLMA 30556 peptide => KLMA 30556 folding in the cytoplasm. KLMA_30556 folding into c, no gene assigned.
- KLMA 30556 folding => KLMA 30556 misfolding in the cytoplasm. KLMA_30556 Misfolding, no gene assigned.
- KLMA 30556 misfolding => KLMA 30556 subunit in the cytoplasm. KLMA_30556 Misfolding, no gene assigned.
- 737 ATP + 737 H2O + KLMA 30556 subunit => 737 H+ + 737 ADP + 737 phosphate + 35 L-glycine + 33 L-serine + 38 L-glutamate + 21 L-glutamine + 33 L-aspartate + 27 L-alanine + 37 L-asparagine + 21 L-arginine + 25 L-threonine + 8 L-cysteine + 10 L-tryptophan + 14 L-methionine + 56 L-leucine + 34 L-valine + 38 L-isoleucine + 44 L-lysine + 27 L-proline + 18 L-histidine + 29 L-phenylalanine + 20 L-tyrosine in the cytoplasm. r_KLMA_30556_subunit_degradation, no gene assigned.
- KLMA 30557 peptide => KLMA 30557 folding in the cytoplasm. KLMA_30557 folding into c, no gene assigned.
- KLMA 30557 folding => KLMA 30557 misfolding in the cytoplasm. KLMA_30557 Misfolding, no gene assigned.
- KLMA 30557 misfolding => KLMA 30557 subunit in the cytoplasm. KLMA_30557 Misfolding, no gene assigned.
- 471 ATP + 471 H2O + KLMA 30557 subunit => 471 H+ + 471 ADP + 471 phosphate + 12 L-glycine + 26 L-serine + 28 L-glutamate + 14 L-glutamine + 27 L-aspartate + 10 L-alanine + 18 L-asparagine + 10 L-arginine + 22 L-threonine + 13 L-cysteine + 6 L-tryptophan + 10 L-methionine + 29 L-leucine + 23 L-valine + 25 L-isoleucine + 29 L-lysine + 12 L-proline + 9 L-histidine + 24 L-phenylalanine + 17 L-tyrosine in the cytoplasm. r_KLMA_30557_subunit_degradation, no gene assigned.
- KLMA 30562 peptide => KLMA 30562 folding in the cytoplasm. KLMA_30562 folding into c, no gene assigned.
- KLMA 30562 folding => KLMA 30562 misfolding in the cytoplasm. KLMA_30562 Misfolding, no gene assigned.
- KLMA 30562 misfolding => KLMA 30562 subunit in the cytoplasm. KLMA_30562 Misfolding, no gene assigned.
- 384 ATP + 384 H2O + KLMA 30562 subunit => 384 H+ + 384 ADP + 384 phosphate + 17 L-glycine + 18 L-serine + 29 L-glutamate + 10 L-glutamine + 16 L-aspartate + 7 L-alanine + 11 L-asparagine + 5 L-arginine + 18 L-threonine + L-cysteine + 8 L-tryptophan + 5 L-methionine + 34 L-leucine + 26 L-valine + 13 L-isoleucine + 27 L-lysine + 19 L-proline + 12 L-histidine + 12 L-phenylalanine + 9 L-tyrosine in the cytoplasm. r_KLMA_30562_subunit_degradation, no gene assigned.
- KLMA 30577 peptide => KLMA 30577 folding in the cytoplasm. KLMA_30577 folding into c, no gene assigned.
- KLMA 30577 folding => KLMA 30577 misfolding in the cytoplasm. KLMA_30577 Misfolding, no gene assigned.
- KLMA 30577 misfolding => KLMA 30577 subunit in the cytoplasm. KLMA_30577 Misfolding, no gene assigned.
- 439 ATP + 439 H2O + KLMA 30577 subunit => 439 H+ + 439 ADP + 439 phosphate + 14 L-glycine + 16 L-serine + 25 L-glutamate + 13 L-glutamine + 22 L-aspartate + 21 L-alanine + 21 L-asparagine + 19 L-arginine + 17 L-threonine + 6 L-cysteine + 5 L-tryptophan + 5 L-methionine + 30 L-leucine + 24 L-valine + 20 L-isoleucine + 21 L-lysine + 21 L-proline + 11 L-histidine + 14 L-phenylalanine + 14 L-tyrosine in the cytoplasm. r_KLMA_30577_subunit_degradation, no gene assigned.
- KLMA 30583 peptide => KLMA 30583 translocate 1 in the cytoplasm. KLMA_30583_Post_translation_PSTA_sec_RAC_complex, no gene assigned.
- ATP + H2O + KLMA 30583 translocate 1 => H+ + ADP + phosphate + KLMA 30583 translocate 2 in the cytoplasm. KLMA_30583_Post_translation_PSTA_sec_Ssa1_Ydj1_Snl1_complex, no gene assigned.
- KLMA 30583 translocate 2 => KLMA 30583 translocate 3 in the cytoplasm. KLMA_30583_Post_translation_PSTA_sec_SEC61SEC63C_complex, no gene assigned.
- KLMA 30588 peptide => KLMA 30588 folding in the cytoplasm. KLMA_30588 folding into c, no gene assigned.
- KLMA 30588 folding => KLMA 30588 misfolding in the cytoplasm. KLMA_30588 Misfolding, no gene assigned.
- KLMA 30588 misfolding => KLMA 30588 subunit in the cytoplasm. KLMA_30588 Misfolding, no gene assigned.
- 696 ATP + 696 H2O + KLMA 30588 subunit => 696 H+ + 696 ADP + 696 phosphate + 22 L-glycine + 45 L-serine + 26 L-glutamate + 13 L-glutamine + 35 L-aspartate + 24 L-alanine + 31 L-asparagine + 15 L-arginine + 29 L-threonine + 17 L-cysteine + 9 L-tryptophan + 13 L-methionine + 72 L-leucine + 31 L-valine + 30 L-isoleucine + 33 L-lysine + 29 L-proline + 17 L-histidine + 24 L-phenylalanine + 22 L-tyrosine in the cytoplasm. r_KLMA_30588_subunit_degradation, no gene assigned.
- KLMA 30595 peptide => KLMA 30595 translocate 1 in the cytoplasm. KLMA_30595_Post_translation_PSTA_sec_RAC_complex, no gene assigned.
- ATP + H2O + KLMA 30595 translocate 1 => H+ + ADP + phosphate + KLMA 30595 translocate 2 in the cytoplasm. KLMA_30595_Post_translation_PSTA_sec_Ssa1_Ydj1_Snl1_complex, no gene assigned.
- KLMA 30595 translocate 2 => KLMA 30595 translocate 3 in the cytoplasm. KLMA_30595_Post_translation_PSTA_sec_SEC61SEC63C_complex, no gene assigned.
- KLMA 30601 peptide => KLMA 30601 translocate 1 in the cytoplasm. KLMA_30601_Post_translation_PSTA_sec_RAC_complex, no gene assigned.
- ATP + H2O + KLMA 30601 translocate 1 => H+ + ADP + phosphate + KLMA 30601 translocate 2 in the cytoplasm. KLMA_30601_Post_translation_PSTA_sec_Ssa1_Ydj1_Snl1_complex, no gene assigned.
- KLMA 30601 translocate 2 => KLMA 30601 translocate 3 in the cytoplasm. KLMA_30601_Post_translation_PSTA_sec_SEC61SEC63C_complex, no gene assigned.
- KLMA 30602 peptide => KLMA 30602 folding in the cytoplasm. KLMA_30602 folding into c, no gene assigned.
- KLMA 30602 folding => KLMA 30602 misfolding in the cytoplasm. KLMA_30602 Misfolding, no gene assigned.
- KLMA 30602 misfolding => KLMA 30602 subunit in the cytoplasm. KLMA_30602 Misfolding, no gene assigned.
- 919 ATP + 919 H2O + KLMA 30602 subunit => 919 H+ + 919 ADP + 919 phosphate + 48 L-glycine + 48 L-serine + 44 L-glutamate + 21 L-glutamine + 43 L-aspartate + 56 L-alanine + 22 L-asparagine + 27 L-arginine + 50 L-threonine + 7 L-cysteine + 11 L-tryptophan + 10 L-methionine + 62 L-leucine + 55 L-valine + 37 L-isoleucine + 48 L-lysine + 41 L-proline + 16 L-histidine + 29 L-phenylalanine + 33 L-tyrosine in the cytoplasm. r_KLMA_30602_subunit_degradation, no gene assigned.
- KLMA 30607 peptide => KLMA 30607 translocate 1 in the cytoplasm. KLMA_30607_Post_translation_PSTA_sec_RAC_complex, no gene assigned.
- ATP + H2O + KLMA 30607 translocate 1 => H+ + ADP + phosphate + KLMA 30607 translocate 2 in the cytoplasm. KLMA_30607_Post_translation_PSTA_sec_Ssa1_Ydj1_Snl1_complex, no gene assigned.
- KLMA 30607 translocate 2 => KLMA 30607 translocate 3 in the cytoplasm. KLMA_30607_Post_translation_PSTA_sec_SEC61SEC63C_complex, no gene assigned.
- KLMA 30617 peptide => KLMA 30617 translocate 1 in the cytoplasm. KLMA_30617 signal peptide recognition, no gene assigned.